A KEGG organism pathway
Organism: Pseudoalteromonas sp. KAN5 (Prokaryotes > Bacteria > other Gammaproteobacteria > Pseudoalteromonas)
Projected from a reference pathway through KEGG orthologs, so not all of it need apply to this organism.
Only part of this genome's gene assignments is listed here.

## Reactions
UDP-glucose <=> UDP-glucuronate. UDP-glucose + H2O + 2 NAD+ <=> UDP-glucuronate + 2 NADH + 2 H+ (R00286, EC 1.1.1.22). Catalysed by UDPglucose 6-dehydrogenase: KAN5_23920.
D-Glucose 1-phosphate => UDP-glucose. UTP + D-Glucose 1-phosphate <=> Diphosphate + UDP-glucose (R00289, EC 2.7.7.9). Catalysed by UTP--glucose-1-phosphate uridylyltransferase: KAN5_19140, galU_1 (KAN5_23910), galU_2 (KAN5_27420).
Pectate => 4-(4-Deoxy-alpha-D-gluc-4-enuronosyl)-D-galacturonate. Pectate <=> 4-(4-Deoxy-alpha-D-gluc-4-enuronosyl)-D-galacturonate + Pectate (R02361, EC 4.2.2.2). Catalysed by pectate lyase: KAN5_07240.
2-Dehydro-3-deoxy-D-gluconate <=> (4S)-4,6-Dihydroxy-2,5-dioxohexanoate. 2-Dehydro-3-deoxy-D-gluconate + NAD+ <=> (4S)-4,6-Dihydroxy-2,5-dioxohexanoate + NADH + H+ (R01542, EC 1.1.1.127). Catalysed by 2-dehydro-3-deoxy-D-gluconate 5-dehydrogenase: kduD1 (KAN5_14690).
D-Ribulose 5-phosphate <=> D-Xylulose 5-phosphate (R01529, EC 5.1.3.1). Catalysed by ribulose-phosphate 3-epimerase: rpe (KAN5_23610).

Name of this pathway: Pentose and glucuronate interconversions - Pseudoalteromonas sp. KAN5
KEGG pathway pska00040
Class: Metabolism > Carbohydrate metabolism
